Terpenoid backbone biosynthesis in an organism or community that the file does not name
Subsystem of Tepidimicrobiaceae_MAG_04_testmultiplegenomes (TheMEMOLab/SalmonMicrobialGenomeAtlas_SMGA), a genome-scale metabolic model of an organism or community that the file does not name. It holds 13 reactions and 5 genes.

reaction | equation | compartment | EC | gene rule | PMID
DXPS: 1-deoxy-D-xylulose 5-phosphate synthase | Glyceraldehyde 3-phosphate + H+ + Pyruvate => CO2 + 1-deoxy-D-xylulose 5-phosphate | cytosol | 2.2.1.7 | - | -
DXPRIr: 1-deoxy-D-xylulose reductoisomerase, reversible | 1-deoxy-D-xylulose 5-phosphate + H+ + NADPH <=> 2-C-methyl-D-erythritol 4-phosphate + NADP+ | cytosol | - | - | -
MEPCT: 2-C-methyl-D-erythritol 4-phosphate cytidylyltransferase | 2-C-methyl-D-erythritol 4-phosphate + CTP + H+ => 4-(cytidine 5-diphospho)-2-C-methyl-D-erythritol + Diphosphate | cytosol | 2.7.7.60 | Tepidimicrobiaceae_MAG_04__testmultiplegenomes.RAST.CDS.471 | -
CDPMEK: 4-(cytidine 5-diphospho)-2-C-methyl-D-erythritol kinase | 4-(cytidine 5-diphospho)-2-C-methyl-D-erythritol + ATP => 2-phospho-4-(cytidine 5-diphospho)-2-C-methyl-D-erythritol + ADP + H+ | cytosol | 2.7.1.148 | Tepidimicrobiaceae_MAG_04__testmultiplegenomes.RAST.CDS.1171 or Tepidimicrobiaceae_MAG_04__testmultiplegenomes.RAST.CDS.1421 | -
MECDPS: 2-C-methyl-D-erythritol 2,4-cyclodiphosphate synthase | 2-phospho-4-(cytidine 5-diphospho)-2-C-methyl-D-erythritol => 2-C-methyl-D-erythritol 2,4-cyclodiphosphate + CMP | cytosol | 4.6.1.12 | Tepidimicrobiaceae_MAG_04__testmultiplegenomes.RAST.CDS.470 | -
MECDPDH2: 2C-methyl-D-erythritol 2,4 cyclodiphosphate dehydratase | 2-C-methyl-D-erythritol 2,4-cyclodiphosphate + NADH => 1-hydroxy-2-methyl-2-(E)-butenyl 4-diphosphate + H2O + NAD+ | cytosol | - | - | -
DMPPS2r: 4-hydroxy-3-methylbut-2-enyl diphosphate reductase (NADP), reversible | 1-hydroxy-2-methyl-2-(E)-butenyl 4-diphosphate + H+ + NADPH <=> Dimethylallyl diphosphate + H2O + NADP+ | cytosol | - | - | -
GGTT: geranylgeranyltranstransferase | 2-trans,6-trans,10-trans-geranylgeranyl diphosphate(3-) + Isopentenyl diphosphate => all-trans-Pentaprenyl diphosphate + Diphosphate | cytosol | 2.5.1.81 | Tepidimicrobiaceae_MAG_04__testmultiplegenomes.RAST.CDS.2172 | -
PPTT: trans-pentaprenyltranstransferase | Isopentenyl diphosphate + all-trans-Pentaprenyl diphosphate => all-trans-Hexaprenyl diphosphate + Diphosphate | cytosol | 2.5.1.- | Tepidimicrobiaceae_MAG_04__testmultiplegenomes.RAST.CDS.2172 | -
HEXTT: trans-hexaprenyltranstransferase | all-trans-Hexaprenyl diphosphate + Isopentenyl diphosphate => all-trans-Heptaprenyl diphosphate + Diphosphate | cytosol | 2.5.1.- | Tepidimicrobiaceae_MAG_04__testmultiplegenomes.RAST.CDS.2172 | -
HETT: all-trans-Heptaprenyltransferase | all-trans-Heptaprenyl diphosphate + Isopentenyl diphosphate => all-trans-Octaprenyl diphosphate + Diphosphate | cytosol | - | - | -
IPDPUPT: di-trans,poly-cis-Decaprenyl-diphosphate:isopentenyl-diphosphate | 7 Isopentenyl diphosphate + trans,trans,cis-Geranylgeranyl diphosphate => 7 Diphosphate + Undecaprenyl diphosphate | cytosol | - | - | -
PREN: prenyl transferase | Farnesyl diphosphate + 4 Isopentenyl diphosphate => all-trans-Heptaprenyl diphosphate + 4 Diphosphate | cytosol | - | Tepidimicrobiaceae_MAG_04__testmultiplegenomes.RAST.CDS.2172 | -